997873.77 (emmamglass/PATHGENN): genome-scale metabolic model of Bacteroides caccae CL03T12C61
File 997873.77.sbml in the GitHub repository emmamglass/PATHGENN.

The model has 1096 reactions, 1147 metabolites and 1054 genes. Metabolites by compartment: cytosol 1098, extracellular 49.
The model file names no subsystems; reactions are grouped by the subsystem or pathway that their identifiers have in BiGG, VMH, KEGG or MetaCyc, so a group may be only a fragment of its pathway.

Subsystems (reactions, genes):
- Reactions with no subsystem: 94, 194
- Purine metabolism: 78, 91
- Pyrimidine metabolism: 62, 55
- Exchange and demand reactions: 50, 0
- Transport: 43, 0
- Fatty acid biosynthesis: 42, 20
- Arginine and proline metabolism: 29, 27
- Glycolysis / Gluconeogenesis: 24, 43
- Cysteine and methionine metabolism: 22, 36
- Glycine, serine and threonine metabolism: 22, 28
- Glycerophospholipid metabolism: 20, 19
- Ubiquinone and other terpenoid-quinone biosynthesis: 20, 24
- Fructose and mannose metabolism: 19, 33
- Amino sugar and nucleotide sugar metabolism: 19, 47
- Galactose metabolism: 18, 53
- Alanine, aspartate and glutamate metabolism: 18, 35
- Phenylalanine, tyrosine and tryptophan biosynthesis: 18, 22
- Valine, leucine and isoleucine biosynthesis: 17, 10
- Pentose phosphate pathway: 17, 25
- Nicotinate and nicotinamide metabolism: 17, 20
- Folate biosynthesis: 16, 16
- Pentose and glucuronate interconversions: 16, 20
- One carbon pool by folate: 15, 11
- Porphyrin and chlorophyll metabolism: 14, 24
- Lysine biosynthesis: 14, 22
- Lipopolysaccharide biosynthesis: 14, 17
- Pantothenate and CoA biosynthesis: 13, 13
- Vitamin B6 metabolism: 13, 10
- Pyruvate metabolism: 13, 17
- Terpenoid backbone biosynthesis: 12, 11
- Starch and sucrose metabolism: 12, 36
- Citrate cycle (TCA cycle): 11, 18
- Valine, leucine and isoleucine degradation: 11, 12
- Histidine metabolism: 11, 14
- Phenylalanine metabolism: 10, 19
- Riboflavin metabolism: 10, 14
- Glyoxylate and dicarboxylate metabolism: 9, 18
- Drug metabolism - other enzymes: 9, 12
- Propanoate metabolism: 9, 11
- Thiamine metabolism: 8, 18
- Streptomycin biosynthesis: 8, 24
- Chlorocyclohexane and chlorobenzene degradation: 7, 7
- Biotin metabolism: 7, 9
- Selenocompound metabolism: 6, 26
- Nitrogen metabolism: 6, 15
- Inositol phosphate metabolism: 6, 8
- Glucosinolate biosynthesis: 6, 1
- Toluene degradation: 6, 7
- Methane metabolism: 6, 11
- Peptidoglycan biosynthesis: 6, 9
- Sphingolipid metabolism: 5, 54
- Sulfur metabolism: 5, 5
- Glutathione metabolism: 5, 13
- Tyrosine metabolism: 5, 4
- Fatty Acid Degradation: 5, 4
- Ascorbate and aldarate metabolism: 4, 5
- Glycerolipid metabolism: 4, 14
- D-Glutamine and D-glutamate metabolism: 4, 4
- Taurine and hypotaurine metabolism: 4, 3
- Benzoate degradation: 4, 3
- Primary bile acid biosynthesis: 4, 1
- Lipoic acid metabolism: 3, 4
- beta-Alanine metabolism: 3, 5
- Cyanoamino acid metabolism: 3, 7
- Fluorobenzoate degradation: 3, 6
- Monoterpenoid biosynthesis: 3, 1
- Butanoate metabolism: 3, 4
- Styrene degradation: 3, 4
- Retinol metabolism: 3, 2
- fatty acid beta-oxidation II (peroxisome): 3, 3
- Steroid hormone biosynthesis: 3, 4
- Phosphonate and phosphinate metabolism: 3, 3
- Drug metabolism - cytochrome P450: 3, 1
- dTDP-3-acetamido-alpha-D-fucose biosynthesis: 2, 2
- Tryptophan metabolism: 2, 3
- N-Glycan biosynthesis: 2, 4
- Phenylpropanoid biosynthesis: 2, 8
- Limonene and pinene degradation: 2, 2
- Butirosin and neomycin biosynthesis: 2, 4
- Arachidonic acid metabolism: 2, 5
- Chloroalkane and chloroalkene degradation: 2, 4
- Carbon fixation in photosynthetic organisms: 2, 4
- Caprolactam degradation: 2, 4
- D-Alanine metabolism: 2, 3
- Aminobenzoate degradation: 2, 3
- Naphthalene degradation: 2, 1
- Xylene degradation: 2, 1
- capsaicin biosynthesis: 2, 0
- Lysine degradation: 1, 1
- Glycosphingolipid biosynthesis - ganglio series: 1, 16
- lactose degradation II: 1, 25
- Biosynthesis of unsaturated fatty acids: 1, 6
- cyanate degradation: 1, 2
- superpathway of (Kdo)2-lipid A biosynthesis: 1, 1
- beta-alanine biosynthesis II: 1, 2
- Biosynthesis of type II polyketide products: 1, 1
- Kdo transfer to lipid IVA III (Chlamydia): 1, 2
- enterobacterial common antigen biosynthesis: 1, 3
- superpathway of seleno-compound metabolism: 1, 3
- molybdenum cofactor biosynthesis: 1, 1
- Penicillin and cephalosporin biosynthesis: 1, 2
- Biosynthesis of ansamycins: 1, 1
- 4-hydroxyphenylacetate degradation: 1, 1
- C5-Branched dibasic acid metabolism: 1, 2
- pyruvate fermentation to acetate and lactate I: 1, 2
- superpathway of cytosolic glycolysis (plants), pyruvate dehydrogenase and TCA cycle: 1, 3
- Fatty acid elongation: 1, 1
- Metabolism of xenobiotics by cytochrome P450: 1, 1
- Ether lipid metabolism: 1, 1
- Polycyclic aromatic hydrocarbon degradation: 1, 1
- L-methionine biosynthesis IV (archaea): 1, 0
- iron reduction and absorption: 1, 0
- L-proline biosynthesis II (from arginine): 1, 0
- L-lysine biosynthesis I: 1, 0
- 1,3-propanediol biosynthesis (engineered): 1, 0
- assimilatory sulfate reduction II: 1, 0

Biomass reaction Biomass Reaction: 0.4 Protein biosynthesis + 0.15 RNA transcription + 0.05 DNA replication + 0.05 Lipid + 0.2 Cofactor Pool + 20 H2O + 20 ATP => Biomass + 20 ADP + 20 Phosphate